AGORA2 Acinetobacter radioresistens SH164: Aminobenzoate degradation
Organism: Acinetobacter radioresistens SH164
5 reactions and 6 genes.

1. 4 Hydroxybenzaldehyde NADP oxidoreductase (4HBALDDH)
   4-Hydroxybenzaldehyde (iJN746) + Water + Nicotinamide adenine dinucleotide phosphate → 4-hydroxybenzoate + 2 proton + Nicotinamide adenine dinucleotide phosphate - reduced  (cytosol)
   Genes: DOM24_RS04625
   MetaNetX MNXR10055

2. 4 hydroxybenzoate carboxy lyase phenol forming (4HBZCL)
   4-hydroxybenzoate + proton ⇌ Carbon dioxide + Phenol  (cytosol)
   Genes: WP_005017748.1 or HMPREF0018_RS13020
   MetaNetX MNXR7063

3. 4-Nitrophenyl phosphate phosphohydrolase (4NTPPH2), EC 3.1.3.1, 3.1.3.2, 3.1.3.41
   4-nitrophenyl phosphate(2-) + Water → proton + hydrogenphosphate + 4-Hydroxynitrobenzene, p-Nitrophenol  (cytosol)
   Genes: WP_005015819.1
   MetaNetX MNXR6332

4. ATP:anthranilate N-adenylyltransferase (AAT)
   anthranilate + ATP ⇌ N-Adenylylanthranilate + Diphosphate  (cytosol)
   Genes: HMPREF0018_RS08590

5. Digallate acylhydrolase (DGLTAH)
   Digallate + Water ⇌ 2 Gallate + proton  (cytosol)
   Genes: WP_005020031.1

Genes: DOM24_RS04625, WP_005017748.1, HMPREF0018_RS13020, WP_005015819.1, HMPREF0018_RS08590, WP_005020031.1